Alanine, aspartate and glutamate metabolism in Lactiplantibacillus plantarum
Subsystem of Lactobacillus plantarum strain JBE490 (Tjmoutinho/Lactobacillus), a genome-scale metabolic model of Lactiplantibacillus plantarum. It holds 14 reactions and 21 genes.
The model file names no subsystems; reactions are grouped by the subsystem or pathway that their identifiers have in BiGG, VMH, KEGG or MetaCyc, so a group may be only a fragment of its pathway.

reaction | equation | compartment | EC | gene rule | PMID
rxn00509_c: Succinate-semialdehyde:NADP+ oxidoreductase | H2O + NADP + 4-Oxobutanoate => NADPH + Succinate + 2 H+ | cytosol | 1.2.1.16, 1.2.1.79 | 1590_._466_._peg_._2747 | -
rxn00345_c: N-Acetyl-L-aspartate amidohydrolase | H2O + N-Acetyl-L-aspartate <=> Acetate + L-Aspartate | cytosol | 3.5.1.15 | 1590_._466_._peg_._2329 | -
rxn00416_c: L-aspartate:L-glutamine amido-ligase (AMP-forming) | H2O + ATP + L-Aspartate + L-Glutamine => PPi + AMP + L-Glutamate + 2 H+ + L-Asparagine | cytosol | 6.3.5.4 | 1590_._466_._peg_._2739 or 1590_._466_._peg_._826 | -
rxn00187_c: L-Glutamate:ammonia ligase (ADP-forming) | ATP + NH3 + L-Glutamate => ADP + Phosphate + L-Glutamine + H+ | cytosol | 6.3.1.2 | 1590_._466_._peg_._1418 | -
rxn00184_c: L-Glutamate:NADP+ oxidoreductase (deaminating) | H2O + NADP + L-Glutamate <=> NADPH + NH3 + 2-Oxoglutarate + H+ | cytosol | 1.4.1.3, 1.4.1.4 | 1590_._466_._peg_._986 | -
rxn00260_c: L-Aspartate:2-oxoglutarate aminotransferase | 2-Oxoglutarate + L-Aspartate <=> L-Glutamate + Oxaloacetate | cytosol | 2.6.1.1 | 1590_._466_._peg_._1096 or 1590_._466_._peg_._1257 or 1590_._466_._peg_._1259 or 1590_._466_._peg_._1560 or 1590_._466_._peg_._2386 or 1590_._466_._peg_._2387 or 1590_._466_._peg_._2564 or 1590_._466_._peg_._710 | -
rxn00194_c: L-glutamate 1-carboxy-lyase (4-aminobutanoate-forming) | L-Glutamate + H+ => CO2 + GABA | cytosol | 4.1.1.15 | 1590_._466_._peg_._3036 | -
rxn00342_c: L-Asparagine amidohydrolase | H2O + L-Asparagine => NH3 + L-Aspartate | cytosol | 3.5.1.1, 3.5.1.38 | 1590_._466_._peg_._2431 | -
rxn00340_c: L-Aspartate:ammonia ligase (AMP-forming) | ATP + NH3 + L-Aspartate => PPi + AMP + 2 H+ + L-Asparagine | cytosol | 6.3.1.1, 6.3.5.4 | 1590_._466_._peg_._803 | -
rxn01434_c: L-Citrulline:L-aspartate ligase (AMP-forming) | ATP + L-Aspartate + Citrulline <=> PPi + AMP + 2 H+ + L-Argininosuccinate | cytosol | 6.3.4.5 | 1590_._466_._peg_._616 | -
rxn00802_c: 2-(Nomega-L-arginino)succinate arginine-lyase (fumarate-forming) | L-Argininosuccinate <=> L-Arginine + Fumarate | cytosol | 4.3.2.1 | 1590_._466_._peg_._617 | -
rxn00347_c: L-Aspartate ammonia-lyase | L-Aspartate <=> NH3 + Fumarate | cytosol | 3.5.1.38, 4.3.1.1 | 1590_._466_._peg_._2515 | -
rxn00508_c: Succinate-semialdehyde:NAD+ oxidoreductase | H2O + NAD + 4-Oxobutanoate => NADH + Succinate + 2 H+ | cytosol | 1.2.1.16, 1.2.1.24 | 1590_._466_._peg_._2747 | -
rxn00113_c: Carbon-dioxide:ammonia ligase (ADP-forming,carbamate-phosphorylating) | H2O + 2 ATP + CO2 + NH3 <=> 2 ADP + Phosphate + 3 H+ + Carbamoylphosphate | cytosol | 6.3.4.16, 6.3.4.16- | 1590_._466_._peg_._416 | -

Genes: 1590_._466_._peg_._2747, 1590_._466_._peg_._2739, 1590_._466_._peg_._826, 1590_._466_._peg_._617, 1590_._466_._peg_._2329, 1590_._466_._peg_._803, 1590_._466_._peg_._1418, 1590_._466_._peg_._416, 1590_._466_._peg_._986, 1590_._466_._peg_._1096, 1590_._466_._peg_._1257, 1590_._466_._peg_._1259, 1590_._466_._peg_._1560, 1590_._466_._peg_._2386, 1590_._466_._peg_._2387, 1590_._466_._peg_._2564, 1590_._466_._peg_._710, 1590_._466_._peg_._3036, 1590_._466_._peg_._616, 1590_._466_._peg_._2431, 1590_._466_._peg_._2515